One subsystem of 1101 (emmaatlls/git_repository_emma), a genome-scale metabolic model of an organism or community that the file does not name: 9 reactions and 18 genes.
The model file names no subsystems; reactions are grouped by the subsystem or pathway that their identifiers have in BiGG, VMH, KEGG or MetaCyc, so a group may be only a fragment of its pathway.

1. Alanine racemase, EC 5.1.1.1
   L-Alanine ⇌ D-Alanine  (cytosol)
   Genes: HAOEBK_01678 or HAOEBK_01703 or HAOEBK_03294 or HAOEBK_05855

2. D-Amino acid dehydrogenase, EC 1.4.99.1
   D-Alanine + Flavin adenine dinucleotide oxidized + H2O → Flavin adenine dinucleotide reduced + Ammonium + Pyruvate  (cytosol)
   Genes: HAOEBK_01702

3. L-alanine transaminase, EC 2.6.1.2
   2-Oxoglutarate + L-Alanine ⇌ L-Glutamate + Pyruvate  (cytosol)
   Genes: HAOEBK_02413 or HAOEBK_03775

4. Aspartate transaminase, EC 2.6.1.1
   2-Oxoglutarate + L-Aspartate ⇌ L-Glutamate + Oxaloacetate  (cytosol)
   Genes: HAOEBK_01799 or HAOEBK_02171 or HAOEBK_02398 or HAOEBK_02413 or HAOEBK_02709 or HAOEBK_04688

5. E L-alanine-alpha-keto acid aminotransferase, EC 2.6.1.12
   L-Alanine + Oxaloacetate ⇌ L-Aspartate + Pyruvate  (cytosol)
   Genes: HAOEBK_00325

6. Asparagine synthase (glutamine-hydrolysing), EC 6.3.5.4
   L-Aspartate + ATP + L-Glutamine + H2O → AMP + L-Asparagine + L-Glutamate + H+ + Diphosphate  (cytosol)
   Genes: HAOEBK_01574

7. L-aspartate oxidase, EC 1.4.3.16, 1.4.3.2
   L-Aspartate + H2O + O2 → Hydrogen peroxide + Ammonium + Oxaloacetate  (cytosol)
   Genes: HAOEBK_03256

8. Aspartate racemase, EC 5.1.1.13
   D-Aspartate ⇌ L-Aspartate  (cytosol)
   Genes: HAOEBK_04364

9. L-aspartase, EC 4.3.1.1
   L-Aspartate → Fumarate + Ammonium  (cytosol)
   Genes: HAOEBK_01016 or HAOEBK_01123

Genes: HAOEBK_01678, HAOEBK_01703, HAOEBK_03294, HAOEBK_05855, HAOEBK_02413, HAOEBK_03775, HAOEBK_01574, HAOEBK_03256, HAOEBK_04364, HAOEBK_01016, HAOEBK_01123, HAOEBK_01799, HAOEBK_02171, HAOEBK_02398, HAOEBK_02709, HAOEBK_04688, HAOEBK_00325, HAOEBK_01702

Subsystem: Alanine and Aspartate Metabolism